One subsystem of AGORA2 Bradyrhizobium japonicum USDA 124, a genome-scale metabolic model of Bradyrhizobium japonicum USDA 124, version 2.01: 157 reactions and 95 genes (part 1 of 2).

reaction | equation | compartment | EC | gene rule | PMID
2-methylpropionyl-ACPmalonyl-[acyl-carrier-protein] C-acyltransferase (decarboxylating) | 2-methylpropionyl-ACP,isobutyryl-ACP + H+ + Malonyl-[acyl-carrier protein] → 4-methyl-3-oxo-pentanoyl-ACP + acyl carrier protein + CO2 | cytosol | 2.3.1.41 | (B370_RS0143080 or B370_RS0124470 or B370_RS0123600) and B370_RS0108645 | -
4-methyl-3-oxo-pentanoyl-ACPNADP+ oxidoreductase | 4-methyl-3-oxo-pentanoyl-ACP + H+ + NADPH ⇌ 4-methyl-3-hydroxy-pentanoyl-ACP + NADP+ | cytosol | 1.1.1.100 | B370_RS0141090 or B370_RS0121980 or B370_RS44285 or B370_RS0141750 or B370_RS0138955 or B370_RS0132130 or B370_RS0141150 or B370_RS0111600 or B370_RS0109335 or B370_RS0123590 or B370_RS0122610 or B370_RS0113575 or B370_RS0116745 or B370_RS0109325 or B370_RS0112525 or B370_RS0127530 or B370_RS0120030 or B370_RS0137355 or B370_RS0114330 or B370_RS0139875 | -
3-methylbutanoyl-ACPmalonyl-[acyl-carrier-protein] C-acyltransferase (decarboxylating) | 3-methylbutanoyl-ACP,isovaleryl-ACP + H+ + Malonyl-[acyl-carrier protein] → 5-methyl-3-oxo-hexanoyl-ACP + acyl carrier protein + CO2 | cytosol | 2.3.1.41 | B370_RS0108645 and (B370_RS0123600 or B370_RS0124470 or B370_RS0143080) | -
5-methyl-3-oxo-hexanoyl-ACPNADP+ oxidoreductase | 5-methyl-3-oxo-hexanoyl-ACP + H+ + NADPH ⇌ 5-methyl-3-hydroxy-hexanoyl-ACP + NADP+ | cytosol | 1.1.1.100 | B370_RS0122610 or B370_RS0123590 or B370_RS0141150 or B370_RS0111600 or B370_RS0109335 or B370_RS0141750 or B370_RS0138955 or B370_RS44285 or B370_RS0132130 or B370_RS0121980 or B370_RS0141090 or B370_RS0137355 or B370_RS0114330 or B370_RS0139875 or B370_RS0120030 or B370_RS0127530 or B370_RS0112525 or B370_RS0116745 or B370_RS0109325 or B370_RS0113575 | -
5-methyl-3-hydroxy-hexanoyl-ACP hydro-lyase | 5-methyl-3-hydroxy-hexanoyl-ACP → 5-methyl-trans-hex-2-enoyl-ACP + H2O | cytosol | 4.2.1.59 | - | -
5mthex2eACP[c][e]:nad[c]P+ oxidoreductase (A-specific) | 5-methyl-trans-hex-2-enoyl-ACP + H+ + NADPH → 5-methyl-hexanoyl-ACP + NADP+ | cytosol | 1.3.1.10 | B370_RS0138395 or B370_RS0128875 | -
5-methyl-hexanoyl-ACPmalonyl-[acyl-carrier-protein] C-acyltransferase (decarboxylating) | 5-methyl-hexanoyl-ACP + H+ + Malonyl-[acyl-carrier protein] → 7-methyl-3-oxo-octanoyl-ACP + acyl carrier protein + CO2 | cytosol | 2.3.1.41 | B370_RS0108645 and (B370_RS0143080 or B370_RS0124470 or B370_RS0123600) | -
7-methyl-3-oxo-octanoyl-ACPNADP+ oxidoreductase | 7-methyl-3-oxo-octanoyl-ACP + H+ + NADPH ⇌ 7-methyl-3-hydroxy-octanoyl-ACP + NADP+ | cytosol | 1.1.1.100 | B370_RS0139875 or B370_RS0137355 or B370_RS0114330 or B370_RS0120030 or B370_RS0127530 or B370_RS0112525 or B370_RS0116745 or B370_RS0109325 or B370_RS0113575 or B370_RS0123590 or B370_RS0122610 or B370_RS0109335 or B370_RS0111600 or B370_RS0141150 or B370_RS0132130 or B370_RS0141750 or B370_RS0138955 or B370_RS44285 or B370_RS0121980 or B370_RS0141090 | -
7-methyl-3-hydroxy-octanoyl-ACP hydro-lyase | 7-methyl-3-hydroxy-octanoyl-ACP → 7-methyl-trans-oct-2-enoyl-ACP + H2O | cytosol | 4.2.1.59 | - | -
7mtoct2eACP[c][e]:nad[c]P+ oxidoreductase (A-specific) | 7-methyl-trans-oct-2-enoyl-ACP + H+ + NADPH → 7-methyl-octanoyl-ACP + NADP+ | cytosol | 1.3.1.10 | B370_RS0128875 or B370_RS0138395 | -
7-methyl-octanoyl-ACPmalonyl-[acyl-carrier-protein] C-acyltransferase (decarboxylating) | 7-methyl-octanoyl-ACP + H+ + Malonyl-[acyl-carrier protein] → 9-methyl-3-oxo-decanoyl-ACP + acyl carrier protein + CO2 | cytosol | 2.3.1.41 | (B370_RS0143080 or B370_RS0124470 or B370_RS0123600) and B370_RS0108645 | -
9-methyl-3-oxo-decanoyl-ACPNADP+ oxidoreductase | 9-methyl-3-oxo-decanoyl-ACP + H+ + NADPH ⇌ 9-methyl-3-hydroxy-decanoyl-ACP + NADP+ | cytosol | 1.1.1.100 | B370_RS0121980 or B370_RS0141090 or B370_RS0109335 or B370_RS0111600 or B370_RS0141150 or B370_RS0122610 or B370_RS0123590 or B370_RS0132130 or B370_RS0141750 or B370_RS0138955 or B370_RS44285 or B370_RS0112525 or B370_RS0113575 or B370_RS0116745 or B370_RS0109325 or B370_RS0139875 or B370_RS0137355 or B370_RS0114330 or B370_RS0127530 or B370_RS0120030 | -
9-methyl-3-hydroxy-decanoyl-ACP hydro-lyase | 9-methyl-3-hydroxy-decanoyl-ACP → 9-methyl-trans-dec-2-enoyl-ACP + H2O | cytosol | 4.2.1.59 | - | -
9mtdec2eACP[c][e]:nad[c]P+ oxidoreductase (A-specific | 9-methyl-trans-dec-2-enoyl-ACP + H+ + NADPH → 9-methyl-decanoyl-ACP + NADP+ | cytosol | 1.3.1.10 | B370_RS0138395 or B370_RS0128875 | -
9-methyl-decanoyl-ACPmalonyl-[acyl-carrier-protein] C-acyltransferase (decarboxylating) | 9-methyl-decanoyl-ACP + H+ + Malonyl-[acyl-carrier protein] → 11-methyl-3-oxo-dodecanoyl-ACP + acyl carrier protein + CO2 | cytosol | 2.3.1.41 | B370_RS0108645 and (B370_RS0143080 or B370_RS0124470 or B370_RS0123600) | -
11-methyl-3-oxo-dodecanoyl-ACPNADP+ oxidoreductase | 11-methyl-3-oxo-dodecanoyl-ACP + H+ + NADPH ⇌ 11-methyl-3-hydroxy-dodecanoyl-ACP + NADP+ | cytosol | 1.1.1.100 | B370_RS0121980 or B370_RS0141090 or B370_RS0122610 or B370_RS0123590 or B370_RS0141150 or B370_RS0111600 or B370_RS0109335 or B370_RS0141750 or B370_RS44285 or B370_RS0138955 or B370_RS0132130 or B370_RS0112525 or B370_RS0116745 or B370_RS0109325 or B370_RS0113575 or B370_RS0114330 or B370_RS0137355 or B370_RS0139875 or B370_RS0120030 or B370_RS0127530 | -
11-methyl-3-hydroxy-dodecanoyl-ACP hydro-lyase | 11-methyl-3-hydroxy-dodecanoyl-ACP → 11-methyl-trans-dodec-2-enoyl-ACP + H2O | cytosol | 4.2.1.59 | - | -
11mtddec2eACP[c][e]:nad[c]P+ oxidoreductase (A-specific) | 11-methyl-trans-dodec-2-enoyl-ACP + H+ + NADPH → 11-methyl-dodecanoyl-ACP + NADP+ | cytosol | 1.3.1.10 | B370_RS0138395 or B370_RS0128875 | -
11-methyl-dodecanoyl-ACPmalonyl-[acyl-carrier-protein] C-acyltransferase (decarboxylating) | 11-methyl-dodecanoyl-ACP + H+ + Malonyl-[acyl-carrier protein] → 13-methyl-3-oxo-tetra-decanoyl-ACP + acyl carrier protein + CO2 | cytosol | 2.3.1.41 | (B370_RS0124470 or B370_RS0143080 or B370_RS0123600) and B370_RS0108645 | -
13-methyl-3-oxo-tetra-decanoyl-ACPNADP+ oxidoreductase | 13-methyl-3-oxo-tetra-decanoyl-ACP + H+ + NADPH ⇌ 13-methyl-3-hydroxy-tetra-decanoyl-ACP + NADP+ | cytosol | 1.1.1.100 | B370_RS0111600 or B370_RS0141150 or B370_RS0109335 or B370_RS0123590 or B370_RS0122610 or B370_RS0138955 or B370_RS0141750 or B370_RS44285 or B370_RS0132130 or B370_RS0121980 or B370_RS0141090 or B370_RS0137355 or B370_RS0114330 or B370_RS0139875 or B370_RS0127530 or B370_RS0120030 or B370_RS0112525 or B370_RS0113575 or B370_RS0116745 or B370_RS0109325 | -
13-methyl-3-hydroxy-tetra-decanoyl-ACP hydro-lyase | 13-methyl-3-hydroxy-tetra-decanoyl-ACP → 13-methyl-trans-tetra-dec-2-enoyl-ACP + H2O | cytosol | 4.2.1.59 | - | -
13mtmrs2eACP[c][e]:nad[c]P+ oxidoreductase (A-specific) | 13-methyl-trans-tetra-dec-2-enoyl-ACP + H+ + NADPH → 13-methyl-tetra-decanoyl-ACP + NADP+ | cytosol | 1.3.1.10 | B370_RS0138395 or B370_RS0128875 | -
13-methyl-tetra-decanoyl-ACPmalonyl-[acyl-carrier-protein] C-acyltransferase (decarboxylating) | 13-methyl-tetra-decanoyl-ACP + H+ + Malonyl-[acyl-carrier protein] → 15-methyl-3-oxo-hexa-decanoyl-ACP + acyl carrier protein + CO2 | cytosol | 2.3.1.41 | B370_RS0108645 and (B370_RS0143080 or B370_RS0124470 or B370_RS0123600) | -
15-methyl-3-oxo-hexa-decanoyl-ACPNADP+ oxidoreductase | 15-methyl-3-oxo-hexa-decanoyl-ACP + H+ + NADPH ⇌ 15-methyl-3-hydroxy-hexa-decanoyl-ACP + NADP+ | cytosol | 1.1.1.100 | B370_RS0111600 or B370_RS0141150 or B370_RS0109335 or B370_RS0123590 or B370_RS0122610 or B370_RS0141750 or B370_RS44285 or B370_RS0138955 or B370_RS0132130 or B370_RS0141090 or B370_RS0121980 or B370_RS0137355 or B370_RS0114330 or B370_RS0139875 or B370_RS0127530 or B370_RS0120030 or B370_RS0112525 or B370_RS0113575 or B370_RS0116745 or B370_RS0109325 | -
15-methyl-3-hydroxy-hexa-decanoyl-ACP hydro-lyase | 15-methyl-3-hydroxy-hexa-decanoyl-ACP → 15-methyl-trans-hexa-dec-2-enoyl-ACP + H2O | cytosol | 4.2.1.59 | - | -
15mtpalm2eACP[c][e]:nad[c]P+ oxidoreductase (A-specific) | 15-methyl-trans-hexa-dec-2-enoyl-ACP + H+ + NADPH → 15-methyl-hexa-decanoyl-ACP + NADP+ | cytosol | 1.3.1.10 | B370_RS0138395 or B370_RS0128875 | -
15-methyl-trans-hexa-dec-2-enoyl-ACPNAD+ oxidoreductase (A-specific) | 15-methyl-trans-hexa-dec-2-enoyl-ACP + H+ + NADH → 15-methyl-hexa-decanoyl-ACP + NAD+ | cytosol | 1.3.1.9 | B370_RS0142425 or B370_RS0111775 or B370_RS0117520 | -
13-methyl-trans-tetra-dec-2-enoyl-ACPNAD+ oxidoreductase (A-specific) | 13-methyl-trans-tetra-dec-2-enoyl-ACP + H+ + NADH → 13-methyl-tetra-decanoyl-ACP + NAD+ | cytosol | 1.3.1.9 | B370_RS0117520 or B370_RS0142425 or B370_RS0111775 | -
11-methyl-trans-dodec-2-enoyl-ACPNAD+ oxidoreductase (A-specific) | 11-methyl-trans-dodec-2-enoyl-ACP + H+ + NADH → 11-methyl-dodecanoyl-ACP + NAD+ | cytosol | 1.3.1.9 | B370_RS0111775 or B370_RS0142425 or B370_RS0117520 | -
9-methyl-trans-dec-2-enoyl-ACPNAD+ oxidoreductase (A-specific) | 9-methyl-trans-dec-2-enoyl-ACP + H+ + NADH → 9-methyl-decanoyl-ACP + NAD+ | cytosol | 1.3.1.9 | B370_RS0111775 or B370_RS0142425 or B370_RS0117520 | -
7-methyl-trans-oct-2-enoyl-ACPNAD+ oxidoreductase (A-specific) | 7-methyl-trans-oct-2-enoyl-ACP + H+ + NADH → 7-methyl-octanoyl-ACP + NAD+ | cytosol | 1.3.1.9 | B370_RS0142425 or B370_RS0117520 or B370_RS0111775 | -
5-methyl-trans-hex-2-enoyl-ACPNAD+ oxidoreductase (A-specific) | 5-methyl-trans-hex-2-enoyl-ACP + H+ + NADH → 5-methyl-hexanoyl-ACP + NAD+ | cytosol | 1.3.1.9 | B370_RS0111775 or B370_RS0142425 or B370_RS0117520 | -
4-methyl-3-oxo-hexanoyl-ACPmalonyl-[acyl-carrier-protein] C-acyltransferase (decarboxylating) | 2-methylbutanoyl-ACP,2-methylbutyryl-ACP + H+ + Malonyl-[acyl-carrier protein] → 4-methyl-3-oxo-hexanoyl-ACP + acyl carrier protein + CO2 | cytosol | 2.3.1.41 | (B370_RS0143080 or B370_RS0124470 or B370_RS0123600) and B370_RS0108645 | -
4-methyl-3-oxo-hexanoyl-ACPNADP+ oxidoreductase | 4-methyl-3-oxo-hexanoyl-ACP + H+ + NADPH ⇌ 4-methyl-3-hydroxy-hexanoyl-ACP + NADP+ | cytosol | 1.1.1.100 | B370_RS0139875 or B370_RS0137355 or B370_RS0114330 or B370_RS0127530 or B370_RS0120030 or B370_RS0112525 or B370_RS0113575 or B370_RS0109325 or B370_RS0116745 or B370_RS0109335 or B370_RS0141150 or B370_RS0111600 or B370_RS0122610 or B370_RS0123590 or B370_RS0132130 or B370_RS0141750 or B370_RS0138955 or B370_RS44285 or B370_RS0141090 or B370_RS0121980 | -
4-methyl-3-hydroxy-hexanoyl-ACP hydro-lyase | 4-methyl-3-hydroxy-hexanoyl-ACP → 4-methyl-trans-hex-2-enoyl-ACP + H2O | cytosol | 4.2.1.59 | - | -
4mthex2eACP[c][e]:nad[c]P+ oxidoreductase (A-specific) | 4-methyl-trans-hex-2-enoyl-ACP + H+ + NADPH → 4-methyl-hexanoyl-ACP + NADP+ | cytosol | 1.3.1.10 | B370_RS0128875 or B370_RS0138395 | -
4-methyl-hexanoyl-ACPmalonyl-[acyl-carrier-protein] C-acyltransferase (decarboxylating) | 4-methyl-hexanoyl-ACP + H+ + Malonyl-[acyl-carrier protein] → 6-methyl-3-oxo-octanoyl-ACP + acyl carrier protein + CO2 | cytosol | 2.3.1.41 | (B370_RS0123600 or B370_RS0143080 or B370_RS0124470) and B370_RS0108645 | -
6-methyl-3-oxo-octanoyl-ACPNADP+ oxidoreductase | 6-methyl-3-oxo-octanoyl-ACP + H+ + NADPH ⇌ 6-methyl-3-hydroxy-octanoyl-ACP + NADP+ | cytosol | 1.1.1.100 | B370_RS0121980 or B370_RS0141090 or B370_RS0141750 or B370_RS44285 or B370_RS0138955 or B370_RS0132130 or B370_RS0123590 or B370_RS0122610 or B370_RS0111600 or B370_RS0141150 or B370_RS0109335 or B370_RS0116745 or B370_RS0109325 or B370_RS0113575 or B370_RS0112525 or B370_RS0120030 or B370_RS0127530 or B370_RS0114330 or B370_RS0137355 or B370_RS0139875 | -
6-methyl-3-hydroxy-octanoyl-ACP hydro-lyase | 6-methyl-3-hydroxy-octanoyl-ACP → 6-methyl-trans-oct-2-enoyl-ACP + H2O | cytosol | 4.2.1.59 | - | -
6mtoct2eACP[c][e]:nad[c]P+ oxidoreductase (A-specific) | 6-methyl-trans-oct-2-enoyl-ACP + H+ + NADPH → 6-methyl-octanoyl-ACP + NADP+ | cytosol | 1.3.1.10 | B370_RS0138395 or B370_RS0128875 | -
6-methyl-octanoyl-ACPmalonyl-[acyl-carrier-protein] C-acyltransferase (decarboxylating) | 6-methyl-octanoyl-ACP + H+ + Malonyl-[acyl-carrier protein] → 8-methyl-3-oxo-decanoyl-ACP + acyl carrier protein + CO2 | cytosol | 2.3.1.41 | (B370_RS0124470 or B370_RS0143080 or B370_RS0123600) and B370_RS0108645 | -
8-methyl-3-oxo-decanoyl-ACPNADP+ oxidoreductase | 8-methyl-3-oxo-decanoyl-ACP + H+ + NADPH ⇌ 8-methyl-3-hydroxy-decanoyl-ACP + NADP+ | cytosol | 1.1.1.100 | B370_RS0121980 or B370_RS0141090 or B370_RS0109335 or B370_RS0141150 or B370_RS0111600 or B370_RS0122610 or B370_RS0123590 or B370_RS0132130 or B370_RS0141750 or B370_RS44285 or B370_RS0138955 or B370_RS0112525 or B370_RS0113575 or B370_RS0109325 or B370_RS0116745 or B370_RS0139875 or B370_RS0137355 or B370_RS0114330 or B370_RS0127530 or B370_RS0120030 | -
8-methyl-3-hydroxy-decanoyl-ACP hydro-lyase | 8-methyl-3-hydroxy-decanoyl-ACP → 8-methyl-trans-dec-2-enoyl-ACP + H2O | cytosol | 4.2.1.59 | - | -
8mtdec2eACP[c][e]:nad[c]P+ oxidoreductase (A-specific) | 8-methyl-trans-dec-2-enoyl-ACP + H+ + NADPH → 8-methyl-decanoyl-ACP + NADP+ | cytosol | 1.3.1.10 | B370_RS0138395 or B370_RS0128875 | -
8-methyl-decanoyl-ACPmalonyl-[acyl-carrier-protein] C-acyltransferase (decarboxylating) | 8-methyl-decanoyl-ACP + H+ + Malonyl-[acyl-carrier protein] → 10-methyl-3-oxo-dodecanoyl-ACP + acyl carrier protein + CO2 | cytosol | 2.3.1.41 | B370_RS0108645 and (B370_RS0124470 or B370_RS0143080 or B370_RS0123600) | -
10-methyl-3-oxo-dodecanoyl-ACPNADP+ oxidoreductase | 10-methyl-3-oxo-dodecanoyl-ACP + H+ + NADPH ⇌ 10-methyl-3-hydroxy-dodecanoyl-ACP + NADP+ | cytosol | 1.1.1.100 | B370_RS0127530 or B370_RS0120030 or B370_RS0139875 or B370_RS0137355 or B370_RS0114330 or B370_RS0113575 or B370_RS0116745 or B370_RS0109325 or B370_RS0112525 or B370_RS0132130 or B370_RS0141750 or B370_RS44285 or B370_RS0138955 or B370_RS0109335 or B370_RS0141150 or B370_RS0111600 or B370_RS0122610 or B370_RS0123590 or B370_RS0141090 or B370_RS0121980 | -
10-methyl-3-hydroxy-dodecanoyl-ACP hydro-lyase | 10-methyl-3-hydroxy-dodecanoyl-ACP → 10-methyl-trans-dodec-2-enoyl-ACP + H2O | cytosol | 4.2.1.59 | - | -
10mtddec2eACP[c][e]:nad[c]P+ oxidoreductase (A-specific) | 10-methyl-trans-dodec-2-enoyl-ACP + H+ + NADPH → 10-methyl-dodecanoyl-ACP + NADP+ | cytosol | 1.3.1.10 | B370_RS0138395 or B370_RS0128875 | -
10-methyl-dodecanoyl-ACPmalonyl-[acyl-carrier-protein] C-acyltransferase (decarboxylating) | 10-methyl-dodecanoyl-ACP + H+ + Malonyl-[acyl-carrier protein] → 12-methyl-3-oxo-tetra-decanoyl-ACP + acyl carrier protein + CO2 | cytosol | 2.3.1.41 | (B370_RS0124470 or B370_RS0143080 or B370_RS0123600) and B370_RS0108645 | -
12-methyl-3-oxo-tetra-decanoyl-ACPNADP+ oxidoreductase | 12-methyl-3-oxo-tetra-decanoyl-ACP + H+ + NADPH ⇌ 12-methyl-3-hydroxy-tetra-decanoyl-ACP + NADP+ | cytosol | 1.1.1.100 | B370_RS0113575 or B370_RS0109325 or B370_RS0116745 or B370_RS0112525 or B370_RS0127530 or B370_RS0120030 or B370_RS0137355 or B370_RS0114330 or B370_RS0139875 or B370_RS0141090 or B370_RS0121980 or B370_RS0141750 or B370_RS0138955 or B370_RS44285 or B370_RS0132130 or B370_RS0111600 or B370_RS0141150 or B370_RS0109335 or B370_RS0122610 or B370_RS0123590 | -
12-methyl-3-hydroxy-tetra-decanoyl-ACP hydro-lyase | 12-methyl-3-hydroxy-tetra-decanoyl-ACP → 12-methyl-trans-tetra-dec-2-enoyl-ACP + H2O | cytosol | 4.2.1.59 | - | -
12mtmrs2eACP[c][e]:nad[c]P+ oxidoreductase (A-specific) | 12-methyl-trans-tetra-dec-2-enoyl-ACP + H+ + NADPH → 12-methyl-tetra-decanoyl-ACP + NADP+ | cytosol | 1.3.1.10 | B370_RS0128875 or B370_RS0138395 | -
12-methyl-tetra-decanoyl-ACPmalonyl-[acyl-carrier-protein] C-acyltransferase (decarboxylating) | 12-methyl-tetra-decanoyl-ACP + H+ + Malonyl-[acyl-carrier protein] → 14-methyl-3-oxo-hexa-decanoyl-ACP + acyl carrier protein + CO2 | cytosol | 2.3.1.41 | B370_RS0108645 and (B370_RS0124470 or B370_RS0143080 or B370_RS0123600) | -
14-methyl-3-oxo-hexa-decanoyl-ACPNADP+ oxidoreductase | 14-methyl-3-oxo-hexa-decanoyl-ACP + H+ + NADPH ⇌ 14-methyl-3-hydroxy-hexa-decanoyl-ACP + NADP+ | cytosol | 1.1.1.100 | B370_RS0138955 or B370_RS0141750 or B370_RS44285 or B370_RS0132130 or B370_RS0111600 or B370_RS0141150 or B370_RS0109335 or B370_RS0122610 or B370_RS0123590 or B370_RS0141090 or B370_RS0121980 or B370_RS0127530 or B370_RS0120030 or B370_RS0137355 or B370_RS0114330 or B370_RS0139875 or B370_RS0113575 or B370_RS0116745 or B370_RS0109325 or B370_RS0112525 | -
14-methyl-3-hydroxy-hexa-decanoyl-ACP hydro-lyase | 14-methyl-3-hydroxy-hexa-decanoyl-ACP → 14-methyl-trans-hexa-dec-2-enoyl-ACP + H2O | cytosol | 4.2.1.59 | - | -
14mtpalm2eACP[c][e]:nad[c]P+ oxidoreductase (A-specific) | 14-methyl-trans-hexa-dec-2-enoyl-ACP + H+ + NADPH → 14-methyl-hexa-decanoyl-ACP + NADP+ | cytosol | 1.3.1.10 | B370_RS0128875 or B370_RS0138395 | -
14-methyl-trans-hexa-dec-2-enoyl-ACPNAD+ oxidoreductase (A-specific) | 14-methyl-trans-hexa-dec-2-enoyl-ACP + H+ + NADH → 14-methyl-hexa-decanoyl-ACP + NAD+ | cytosol | 1.3.1.9 | B370_RS0142425 or B370_RS0111775 or B370_RS0117520 | -
12-methyl-trans-tetra-dec-2-enoyl-ACPNAD+ oxidoreductase (A-specific) | 12-methyl-trans-tetra-dec-2-enoyl-ACP + H+ + NADH → 12-methyl-tetra-decanoyl-ACP + NAD+ | cytosol | 1.3.1.9 | B370_RS0142425 or B370_RS0117520 or B370_RS0111775 | -
10-methyl-trans-dodec-2-enoyl-ACPNAD+ oxidoreductase (A-specific) | 10-methyl-trans-dodec-2-enoyl-ACP + H+ + NADH → 10-methyl-dodecanoyl-ACP + NAD+ | cytosol | 1.3.1.9 | B370_RS0142425 or B370_RS0117520 or B370_RS0111775 | -
8-methyl-trans-dec-2-enoyl-ACPNAD+ oxidoreductase (A-specific) | 8-methyl-trans-dec-2-enoyl-ACP + H+ + NADH → 8-methyl-decanoyl-ACP + NAD+ | cytosol | 1.3.1.9 | B370_RS0117520 or B370_RS0142425 or B370_RS0111775 | -
6-methyl-trans-oct-2-enoyl-ACPNAD+ oxidoreductase (A-specific) | 6-methyl-trans-oct-2-enoyl-ACP + H+ + NADH → 6-methyl-octanoyl-ACP + NAD+ | cytosol | 1.3.1.9 | B370_RS0142425 or B370_RS0117520 or B370_RS0111775 | -
4-methyl-trans-hex-2-enoyl-ACPNAD+ oxidoreductase (A-specific) | 4-methyl-trans-hex-2-enoyl-ACP + H+ + NADH → 4-methyl-hexanoyl-ACP + NAD+ | cytosol | 1.3.1.9 | B370_RS0111775 or B370_RS0142425 or B370_RS0117520 | -
10mtundec2eACP[c][e]:nad[c]P+ oxidoreductase (A-specific) | 10-methyl-trans-undec-2-enoyl-ACP + H+ + NADPH → 10-methyl-undecanoyl-ACP + NADP+ | cytosol | 1.3.1.10 | B370_RS0128875 or B370_RS0138395 | -
10-methyl-undecanoyl-ACPmalonyl-[acyl-carrier-protein] C-acyltransferase (decarboxylating) | 10-methyl-undecanoyl-ACP + H+ + Malonyl-[acyl-carrier protein] → 12-methyl-3-oxo-tridecanoyl-ACP + acyl carrier protein + CO2 | cytosol | 2.3.1.41 | B370_RS0108645 and (B370_RS0124470 or B370_RS0143080 or B370_RS0123600) | -
12-methyl-3-oxo-tridecanoyl-ACPNADP+ oxidoreductase | 12-methyl-3-oxo-tridecanoyl-ACP + H+ + NADPH ⇌ 12-methyl-3-hydroxy-tridecanoyl-ACP + NADP+ | cytosol | 1.1.1.100 | B370_RS0109325 or B370_RS0116745 or B370_RS0113575 or B370_RS0112525 or B370_RS0120030 or B370_RS0127530 or B370_RS0139875 or B370_RS0137355 or B370_RS0114330 or B370_RS0141090 or B370_RS0121980 or B370_RS0132130 or B370_RS0141750 or B370_RS0138955 or B370_RS44285 or B370_RS0123590 or B370_RS0122610 or B370_RS0109335 or B370_RS0111600 or B370_RS0141150 | -
10-methyl-trans-undec-2-enoyl-ACPNAD+ oxidoreductase (A-specific) | 10-methyl-trans-undec-2-enoyl-ACP + H+ + NADH → 10-methyl-undecanoyl-ACP + NAD+ | cytosol | 1.3.1.9 | B370_RS0142425 or B370_RS0117520 or B370_RS0111775 | -
12mttritec2eACP[c][e]:nad[c]P+ oxidoreductase (A-specific) | 12-methyl-trans-tridec-2-enoyl-ACP + H+ + NADPH → 12-methyl-tridecanoyl-ACP + NADP+ | cytosol | 1.3.1.10 | B370_RS0138395 or B370_RS0128875 | -
12-methyl-tridecanoyl-ACPmalonyl-[acyl-carrier-protein] C-acyltransferase (decarboxylating) | 12-methyl-tridecanoyl-ACP + H+ + Malonyl-[acyl-carrier protein] → 14-methyl-3-oxo-pentadecanoyl-ACP + acyl carrier protein + CO2 | cytosol | 2.3.1.41 | B370_RS0108645 and (B370_RS0143080 or B370_RS0124470 or B370_RS0123600) | -
14-methyl-3-oxo-pentadecanoyl-ACPNADP+ oxidoreductase | 14-methyl-3-oxo-pentadecanoyl-ACP + H+ + NADPH ⇌ 14-methyl-3-hydroxy-pentadecanoyl-ACP + NADP+ | cytosol | 1.1.1.100 | B370_RS0112525 or B370_RS0113575 or B370_RS0109325 or B370_RS0116745 or B370_RS0139875 or B370_RS0114330 or B370_RS0137355 or B370_RS0127530 or B370_RS0120030 or B370_RS0121980 or B370_RS0141090 or B370_RS0109335 or B370_RS0111600 or B370_RS0141150 or B370_RS0122610 or B370_RS0123590 or B370_RS0132130 or B370_RS0141750 or B370_RS44285 or B370_RS0138955 | -
12-methyl-trans-tridec-2-enoyl-ACPNAD+ oxidoreductase (A-specific) | 12-methyl-trans-tridec-2-enoyl-ACP + H+ + NADH → 12-methyl-tridecanoyl-ACP + NAD+ | cytosol | 1.3.1.9 | B370_RS0117520 or B370_RS0142425 or B370_RS0111775 | -
14mtpentdec2eACP[c][e]:nad[c]P+ oxidoreductase (A-specific) | 14-methyl-trans-pentadec-2-enoyl-ACP + H+ + NADPH → 14-methyl-pentadecanoyl-ACP + NADP+ | cytosol | 1.3.1.10 | B370_RS0128875 or B370_RS0138395 | -
14-methyl-trans-pentadec-2-enoyl-ACPNAD+ oxidoreductase (A-specific) | 14-methyl-trans-pentadec-2-enoyl-ACP + H+ + NADH → 14-methyl-pentadecanoyl-ACP + NAD+ | cytosol | 1.3.1.9 | B370_RS0142425 or B370_RS0111775 or B370_RS0117520 | -
enoyl-[acyl-carrier-protein] reductase (NADH) (n-C16:0) | H+ + NADH + trans-Hexadec-2-enoyl-[acyl-carrier protein] → NAD+ + Palmitoyl-ACP (n-C16:0ACP) | cytosol | 1.3.1.9 | B370_RS0142425 or B370_RS0111775 or B370_RS0117520 | -
3-oxoacyl-[acyl-carrier-protein] synthase (n-C18:0) | H+ + Malonyl-[acyl-carrier protein] + Palmitoyl-ACP (n-C16:0ACP) → 3-Oxooctadecanoyl-[acyl-carrier protein] + acyl carrier protein + CO2 | cytosol | 2.3.1.41 | B370_RS0108645 and (B370_RS0143080 or B370_RS0124470 or B370_RS0123600) | -
3-oxoacyl-[acyl-carrier-protein] reductase (n-C18:0) | 3-Oxooctadecanoyl-[acyl-carrier protein] + H+ + NADPH ⇌ (R)-3-Hydroxyoctadecanoyl-[acyl-carrier protein] + NADP+ | cytosol | 1.1.1.100 | B370_RS0109335 or B370_RS0111600 or B370_RS0141150 or B370_RS0122610 or B370_RS0123590 or B370_RS0132130 or B370_RS0141750 or B370_RS44285 or B370_RS0138955 or B370_RS0121980 or B370_RS0141090 or B370_RS0139875 or B370_RS0114330 or B370_RS0137355 or B370_RS0127530 or B370_RS0120030 or B370_RS0112525 or B370_RS0113575 or B370_RS0116745 or B370_RS0109325 | -
3-hydroxyacyl-[acyl-carrier-protein] dehydratase (n-C18:0) | (R)-3-Hydroxyoctadecanoyl-[acyl-carrier protein] → H2O + trans-octadec-2-enoyl-[acyl-carrier protein] | cytosol | 4.2.1.59 | - | -
enoyl-[acyl-carrier-protein] reductase (NADH) (n-C18:0) | H+ + NADH + trans-octadec-2-enoyl-[acyl-carrier protein] → NAD+ + Octadecanoyl-ACP (n-C18:0ACP) | cytosol | 1.3.1.9 | B370_RS0111775 or B370_RS0142425 or B370_RS0117520 | -
enoyl-[acyl-carrier-protein] reductase (NADPH) (n-C18:0) | H+ + NADPH + trans-octadec-2-enoyl-[acyl-carrier protein] → NADP+ + Octadecanoyl-ACP (n-C18:0ACP) | cytosol | 1.3.1.10 | B370_RS0138395 or B370_RS0128875 | -
enoyl-[acyl-carrier-protein] reductase (NADPH) (n-C16:0) | H+ + NADPH + trans-Hexadec-2-enoyl-[acyl-carrier protein] → NADP+ + Palmitoyl-ACP (n-C16:0ACP) | cytosol | 1.3.1.10 | B370_RS0128875 or B370_RS0138395 | -
4mtpent2eACP[c][e]:nad[c]P+ oxidoreductase (A-specific) | 4-methyl-trans-pent-2-enoyl-ACP + H+ + NADPH → 4-methyl-pentanoyl-ACP + NADP+ | cytosol | 1.3.1.10 | B370_RS0138395 or B370_RS0128875 | -
4-methyl-pentanoyl-ACPmalonyl-[acyl-carrier-protein] C-acyltransferase (decarboxylating) | 4-methyl-pentanoyl-ACP + H+ + Malonyl-[acyl-carrier protein] → 6-methyl-3-oxo-heptanoyl-ACP + acyl carrier protein + CO2 | cytosol | 2.3.1.41 | (B370_RS0143080 or B370_RS0124470 or B370_RS0123600) and B370_RS0108645 | -
6-methyl-3-oxo-heptanoyl-ACPNADP+ oxidoreductase | 6-methyl-3-oxo-heptanoyl-ACP + H+ + NADPH ⇌ 6-methyl-3-hydroxy-heptanoyl-ACP + NADP+ | cytosol | 1.1.1.100 | B370_RS0113575 or B370_RS0109325 or B370_RS0116745 or B370_RS0112525 or B370_RS0127530 or B370_RS0120030 or B370_RS0139875 or B370_RS0114330 or B370_RS0137355 or B370_RS0121980 or B370_RS0141090 or B370_RS0132130 or B370_RS0141750 or B370_RS0138955 or B370_RS44285 or B370_RS0109335 or B370_RS0141150 or B370_RS0111600 or B370_RS0122610 or B370_RS0123590 | -
4-methyl-trans-pent-2-enoyl-ACPNAD+ oxidoreductase (A-specific) | 4-methyl-trans-pent-2-enoyl-ACP + H+ + NADH → 4-methyl-pentanoyl-ACP + NAD+ | cytosol | 1.3.1.9 | B370_RS0142425 or B370_RS0111775 or B370_RS0117520 | -
6mthept2eACP[c][e]:nad[c]P+ oxidoreductase (A-specific) | 6-methyl-trans-hept-2-enoyl-ACP + H+ + NADPH → 6-methyl-heptanoyl-ACP + NADP+ | cytosol | 1.3.1.10 | B370_RS0128875 or B370_RS0138395 | -
6-methyl-heptanoyl-ACPmalonyl-[acyl-carrier-protein] C-acyltransferase (decarboxylating) | 6-methyl-heptanoyl-ACP + H+ + Malonyl-[acyl-carrier protein] → 8-methyl-3-oxo-nonanoyl-ACP + acyl carrier protein + CO2 | cytosol | 2.3.1.41 | (B370_RS0124470 or B370_RS0143080 or B370_RS0123600) and B370_RS0108645 | -
8-methyl-3-oxo-nonanoyl-ACPNADP+ oxidoreductase | 8-methyl-3-oxo-nonanoyl-ACP + H+ + NADPH ⇌ 8-methyl-3-hydroxy-nonanoyl-ACP + NADP+ | cytosol | 1.1.1.100 | B370_RS0138955 or B370_RS0141750 or B370_RS44285 or B370_RS0132130 or B370_RS0122610 or B370_RS0123590 or B370_RS0111600 or B370_RS0141150 or B370_RS0109335 or B370_RS0141090 or B370_RS0121980 or B370_RS0120030 or B370_RS0127530 or B370_RS0137355 or B370_RS0114330 or B370_RS0139875 or B370_RS0109325 or B370_RS0116745 or B370_RS0113575 or B370_RS0112525 | -
6-methyl-trans-hept-2-enoyl-ACPNAD+ oxidoreductase (A-specific) | 6-methyl-trans-hept-2-enoyl-ACP + H+ + NADH → 6-methyl-heptanoyl-ACP + NAD+ | cytosol | 1.3.1.9 | B370_RS0117520 or B370_RS0142425 or B370_RS0111775 | -
8mtnon2eACP[c][e]:nad[c]P+ oxidoreductase (A-specific) | 8-methyl-trans-non-2-enoyl-ACP + H+ + NADPH → 8-methyl-nonanoyl-ACP + NADP+ | cytosol | 1.3.1.10 | B370_RS0128875 or B370_RS0138395 | -
8-methyl-nonanoyl-ACPmalonyl-[acyl-carrier-protein] C-acyltransferase (decarboxylating) | 8-methyl-nonanoyl-ACP + H+ + Malonyl-[acyl-carrier protein] → 10-methyl-3-oxo-undecanoyl-ACP + acyl carrier protein + CO2 | cytosol | 2.3.1.41 | B370_RS0108645 and (B370_RS0143080 or B370_RS0124470 or B370_RS0123600) | -
10-methyl-3-oxo-undecanoyl-ACPNADP+ oxidoreductase | 10-methyl-3-oxo-undecanoyl-ACP + H+ + NADPH ⇌ 10-methyl-3-hydroxy-undecanoyl-ACP + NADP+ | cytosol | 1.1.1.100 | B370_RS0132130 or B370_RS44285 or B370_RS0141750 or B370_RS0138955 or B370_RS0122610 or B370_RS0123590 or B370_RS0109335 or B370_RS0141150 or B370_RS0111600 or B370_RS0121980 or B370_RS0141090 or B370_RS0120030 or B370_RS0127530 or B370_RS0139875 or B370_RS0137355 or B370_RS0114330 or B370_RS0116745 or B370_RS0109325 or B370_RS0113575 or B370_RS0112525 | -

Subsystem: Fatty acid synthesis